Glycolysis / Gluconeogenesis - Anaeromyxobacter sp. K
KEGG pathway ank00010
Organism: Anaeromyxobacter sp. K (Prokaryotes > Bacteria > Myxococcota > Anaeromyxobacter)
The steps and any description are KEGG's general ones. This genome's genes are matched to them by orthology.
Only part of this genome's gene assignments is listed here.
Class: Metabolism > Carbohydrate metabolism

[Glycolysis (Embden-Meyerhof pathway), glucose => pyruvate (module M00001, complete in this genome)]
(1) alpha-D-Glucose => alpha-D-Glucose 6-phosphate. ATP + alpha-D-Glucose <=> ADP + alpha-D-Glucose 6-phosphate (R01786, EC 2.7.1.2). Catalysed by glucokinase: AnaeK_0168.
(2) alpha-D-Glucose 6-phosphate <=> D-Fructose 6-phosphate (R13199, EC 5.3.1.9). Catalysed by glucose-6-phosphate isomerase: AnaeK_3178.
(3) D-Fructose 6-phosphate => D-Fructose 1,6-bisphosphate. Reaction R00756 or R05805.
(4) D-Fructose 1,6-bisphosphate <=> Glycerone phosphate + D-Glyceraldehyde 3-phosphate. Reaction R01068.
(5) Glycerone phosphate <=> D-Glyceraldehyde 3-phosphate. D-Glyceraldehyde 3-phosphate <=> Glycerone phosphate (R01015, EC 5.3.1.1). Catalysed by triosephosphate isomerase (TIM): AnaeK_2335.
(6) D-Glyceraldehyde 3-phosphate <=> 3-Phospho-D-glyceroyl phosphate. D-Glyceraldehyde 3-phosphate + Orthophosphate + NAD+ <=> 3-Phospho-D-glyceroyl phosphate + NADH + H+ (R01061, EC 1.2.1.12). Catalysed by glyceraldehyde 3-phosphate dehydrogenase (phosphorylating): AnaeK_2337.
(7) 3-Phospho-D-glyceroyl phosphate <=> 3-Phospho-D-glycerate. Reaction R01512.
(8) 3-Phospho-D-glycerate <=> 2-Phospho-D-glycerate. 2-Phospho-D-glycerate <=> 3-Phospho-D-glycerate (R01518, EC 5.4.2.12). Catalysed by 2,3-bisphosphoglycerate-independent phosphoglycerate mutase: AnaeK_1381.
(9) 2-Phospho-D-glycerate <=> Phosphoenolpyruvate. 2-Phospho-D-glycerate <=> Phosphoenolpyruvate + H2O (R00658, EC 4.2.1.11). Catalysed by enolase 1/2/3: AnaeK_2217.
(10) Phosphoenolpyruvate => Pyruvate. ATP + Pyruvate <=> ADP + Phosphoenolpyruvate (R00200, EC 2.7.1.40). Catalysed by pyruvate kinase: AnaeK_4367.

[Pyruvate oxidation, pyruvate => acetyl-CoA (module M00307, complete in this genome)]
(1) Pyruvate + Thiamin diphosphate => 2-(alpha-Hydroxyethyl)thiamine diphosphate. Pyruvate + Thiamin diphosphate <=> 2-(alpha-Hydroxyethyl)thiamine diphosphate + CO2 (R00014, EC 1.2.4.1). Catalysed by pyruvate dehydrogenase E1 component subunit alpha: AnaeK_1422, AnaeK_2033; pyruvate dehydrogenase E1 component subunit beta: AnaeK_2034.
(2) 2-(alpha-Hydroxyethyl)thiamine diphosphate + Enzyme N6-(lipoyl)lysine <=> [Dihydrolipoyllysine-residue acetyltransferase] S-acetyldihydrolipoyllysine + Thiamin diphosphate (R03270, EC 1.2.4.1). Catalysed by pyruvate dehydrogenase E1 component subunit alpha: AnaeK_1422, AnaeK_2033; pyruvate dehydrogenase E1 component subunit beta: AnaeK_2034.
(3) [Dihydrolipoyllysine-residue acetyltransferase] S-acetyldihydrolipoyllysine <=> Acetyl-CoA + Enzyme N6-(dihydrolipoyl)lysine. Acetyl-CoA + Enzyme N6-(dihydrolipoyl)lysine <=> CoA + [Dihydrolipoyllysine-residue acetyltransferase] S-acetyldihydrolipoyllysine (R02569, EC 2.3.1.12). Catalysed by pyruvate dehydrogenase E2 component (dihydrolipoyllysine-residue acetyltransferase): AnaeK_2035.
  Alternative to steps 1-3: Pyruvate => Acetyl-CoA. Pyruvate + CoA + NAD+ <=> Acetyl-CoA + CO2 + NADH + H+ (R00209, EC 1.2.1.104). Catalysed by pyruvate dehydrogenase E1 component subunit alpha: AnaeK_1422, AnaeK_2033; pyruvate dehydrogenase E1 component subunit beta: AnaeK_2034; dihydrolipoyl dehydrogenase: AnaeK_2038; pyruvate dehydrogenase E2 component (dihydrolipoyllysine-residue acetyltransferase): AnaeK_2035. Alternatively: 2 Reduced ferredoxin + Acetyl-CoA + CO2 + 2 H+ <=> 2 Oxidized ferredoxin + Pyruvate + CoA (R01196, EC 1.2.7.11). Catalysed by 2-oxoglutarate/2-oxoacid ferredoxin oxidoreductase subunit alpha: AnaeK_1919, AnaeK_3112; 2-oxoglutarate/2-oxoacid ferredoxin oxidoreductase subunit beta: AnaeK_1917, AnaeK_1920, AnaeK_3111.
(4) Enzyme N6-(dihydrolipoyl)lysine <=> Enzyme N6-(lipoyl)lysine. Enzyme N6-(dihydrolipoyl)lysine + NAD+ <=> Enzyme N6-(lipoyl)lysine + NADH + H+ (R07618, EC 1.8.1.4). Catalysed by dihydrolipoyl dehydrogenase: AnaeK_2038.

[Gluconeogenesis, oxaloacetate => fructose-6P (module M00003, partly present)]
(1) Oxaloacetate => Phosphoenolpyruvate. GTP + Oxaloacetate <=> GDP + Phosphoenolpyruvate + CO2 (R00431, EC 4.1.1.32). Catalysed by phosphoenolpyruvate carboxykinase (GTP): AnaeK_3734. Alternatively: ITP + Oxaloacetate <=> IDP + Phosphoenolpyruvate + CO2 (R00726, EC 4.1.1.32). Catalysed by phosphoenolpyruvate carboxykinase (GTP): AnaeK_3734.
(2) Phosphoenolpyruvate <=> 2-Phospho-D-glycerate. Reaction R00658 (AnaeK_2217), as in step 9 of module M00001.
(3) 2-Phospho-D-glycerate <=> 3-Phospho-D-glycerate. Reaction R01518 (AnaeK_1381), as in step 8 of module M00001.
(4) 3-Phospho-D-glycerate <=> 3-Phospho-D-glyceroyl phosphate. Reaction R01512.
(5) 3-Phospho-D-glyceroyl phosphate <=> D-Glyceraldehyde 3-phosphate. Reaction R01061 (AnaeK_2337), as in step 6 of module M00001.
(6) D-Glyceraldehyde 3-phosphate <=> Glycerone phosphate. Reaction R01015 (AnaeK_2335), as in step 5 of module M00001.
(7) Glycerone phosphate + D-Glyceraldehyde 3-phosphate <=> D-Fructose 1,6-bisphosphate. Reaction R01068.
(8) D-Fructose 1,6-bisphosphate => D-Fructose 6-phosphate. Reaction R00762.

[Further reactions]
  beta-D-Glucose => beta-D-Glucose 6-phosphate. ATP + beta-D-Glucose <=> ADP + beta-D-Glucose 6-phosphate (R01600, EC 2.7.1.2). Catalysed by glucokinase: AnaeK_0168.
  alpha-D-Glucose 6-phosphate <=> beta-D-Glucose 6-phosphate (R02739, EC 5.3.1.9). Catalysed by glucose-6-phosphate isomerase: AnaeK_3178.
  alpha-D-Glucose 6-phosphate <=> beta-D-Fructose 6-phosphate (R02740, EC 5.3.1.9). Catalysed by glucose-6-phosphate isomerase: AnaeK_3178.
  Acetate => Acetyl-CoA. ATP + Acetate + CoA <=> AMP + Diphosphate + Acetyl-CoA (R00235, EC 6.2.1.1). Catalysed by acetyl-CoA synthetase: AnaeK_2705, AnaeK_3479.
  Ethanol <=> Acetaldehyde. Ethanol + NADP+ <=> Acetaldehyde + NADPH + H+ (R00746, EC 1.1.1.2). Catalysed by alcohol dehydrogenase (NADP+): AnaeK_3351.

[Modules complete in this genome]
  Glycolysis, core module involving three-carbon compounds (M00002)
  Glycolysis (Embden-Meyerhof pathway), glucose => pyruvate (M00001)
  Pyruvate oxidation, pyruvate => acetyl-CoA (M00307)
